One subsystem of Skeletal Muscle ['T1(81461)'] (ACabbia/tissueModels-distance), a genome-scale metabolic model of an organism or community that the file does not name: 11 reactions and 10 genes.
The model file names no subsystems; reactions are grouped by the subsystem or pathway that their identifiers have in BiGG, VMH, KEGG or MetaCyc, so a group may be only a fragment of its pathway.

reaction | equation | compartment | EC | gene rule | PMID
alpha-fucosidase, lysosomal | H2O + PA6 -> L-fucose + de-Fuc form of PA6 | lysosome | - | HGNC:4006 | -
glycosylasparaginase, lysosomal | H2O + de-Fuc form of PA6 -> protein-linked asparagine residue (N-glycosylation site) + de-Fuc form of PA6 (w/o peptide linkage) | lysosome | - | HGNC:318 | -
endo-beta-N-acetylglucosaminidase, lysosomal | H2O + de-Fuc form of PA6 (w/o peptide linkage) -> aldehydo-N-acetyl-D-glucosamine + de-Fuc, reducing GlcNAc removed form of PA6 (w/o peptide linkage) | lysosome | - | - | -
sialidase, lysosomal | 2 H2O + de-Fuc, reducing GlcNAc removed form of PA6 (w/o peptide linkage) -> 2 N-acetylneuraminate + de-Fuc, reducing GlcNAc removed, de-Sia form of PA6 (w/o peptide linkage) | lysosome | - | HGNC:4122 and HGNC:4298 and HGNC:7758 and HGNC:9251 | -
beta-galactosidase, lysosomal | 2 H2O + de-Fuc, reducing GlcNAc removed, de-Sia form of PA6 (w/o peptide linkage) -> 2 D-galactose + de-Fuc, reducing GlcNAc removed, de-Sia, de-Gal form of PA6 (w/o peptide linkage) | lysosome | - | (HGNC:4122 and HGNC:4298 and HGNC:7758 and HGNC:9251) or (HGNC:4298 and HGNC:9251) | -
beta-N-acetylhexosaminidase, lysosomal | 2 H2O + de-Fuc, reducing GlcNAc removed, de-Sia, de-Gal form of PA6 (w/o peptide linkage) -> 2 aldehydo-N-acetyl-D-glucosamine + (alpha-D-mannosyl)2-beta-D-mannosyl-N-acetylglucosamine | lysosome | - | (HGNC:4878 and HGNC:4879) or HGNC:4878 or HGNC:4879 | -
alpha-mannosidase, lysosomal | 2 H2O + (alpha-D-mannosyl)2-beta-D-mannosyl-N-acetylglucosamine -> 2 D-mannose + beta-1,4-mannose-N-acetylglucosamine | lysosome | - | HGNC:6826 | -
beta-mannosidase, lysosomal | H2O + beta-1,4-mannose-N-acetylglucosamine -> aldehydo-N-acetyl-D-glucosamine + D-mannose | lysosome | - | HGNC:6831 | -
glycosylasparaginase, lysosomal | H2O + N-Acetyl-beta-D-glucosaminyl-1,2-alpha-D-mannosyl-1,3-(N-acetyl-beta-D-glucosaminyl-1,2-alpha-D-mannosyl-1,6)-(N-acetyl-beta-D-glucosaminyl-1,4)-beta-D-mannosyl-1,4-N-acetyl-beta-D-glucosaminyl-R -> protein-linked asparagine residue (N-glycosylation site) + n2m2nmasn (w/o peptide linkage) | lysosome | - | HGNC:318 | -
endo-beta-N-acetylglucosaminidase, lysosomal | H2O + n2m2nmasn (w/o peptide linkage) -> aldehydo-N-acetyl-D-glucosamine + reducing GlcNAc removed form of n2m2nmasn (w/o peptide) | lysosome | - | - | -
beta-N-acetylhexosaminidase, lysosomal | 3 H2O + reducing GlcNAc removed form of n2m2nmasn (w/o peptide) -> 3 aldehydo-N-acetyl-D-glucosamine + (alpha-D-mannosyl)2-beta-D-mannosyl-N-acetylglucosamine | lysosome | - | (HGNC:4878 and HGNC:4879) or HGNC:4878 or HGNC:4879 | -

Genes: HGNC:6826, HGNC:4878, HGNC:4879, HGNC:6831, HGNC:4006, HGNC:4122, HGNC:4298, HGNC:7758, HGNC:9251, HGNC:318

Subsystem: N-Glycan Degradation